One subsystem of Model Exported from COBRA Toolbox (hongzhonglu/yeast_GEM_multi_omics_analysis), a genome-scale metabolic model of Saccharomyces cerevisiae S288C: 8 reactions and 7 genes.

1. acetylglutamate kinase
   ATP + N-acetyl-L-glutamate => ADP + N-acetyl-L-gamma-glutamyl phosphate  (cytoplasm)
   Genes: ARG56

2. N-acetyl-g-glutamyl-phosphate reductase
   H+ + N-acetyl-L-gamma-glutamyl phosphate + NADPH => 2-acetamido-5-oxopentanoate + NADP(+) + phosphate  (cytoplasm)
   Genes: ARG56

3. acteylornithine transaminase
   2-acetamido-5-oxopentanoate + L-glutamate => 2-oxoglutarate + N(2)-acetyl-L-ornithine  (cytoplasm)
   Genes: ARG8

4. ornithine transacetylase
   L-glutamate + N(2)-acetyl-L-ornithine => N-acetyl-L-glutamate + ornithine  (cytoplasm)
   Genes: ARG7

5. arginase
   H2O + L-arginine => ornithine + urea  (cytoplasm)
   Genes: CAR1

6. ornithine carbamoyltransferase
   carbamoyl phosphate + ornithine => H+ + L-citrulline + phosphate  (cytoplasm)
   Genes: ARG3

7. argininosuccinate synthase
   ATP + L-aspartate + L-citrulline <=> (N(omega)-L-arginino)succinic acid + AMP + diphosphate + H+  (cytoplasm)
   Genes: ARG1
   Note: MetaNetX ID curated (PR #220)

8. argininosuccinate lyase
   (N(omega)-L-arginino)succinic acid <=> fumarate + L-arginine  (cytoplasm)
   Genes: ARG4
   Note: MetaNetX ID curated (PR #220)

Genes: ARG56, ARG8, CAR1, ARG4, ARG1, ARG3, ARG7

Subsystem: Arginine biosynthesis